Alanine, aspartate and glutamate metabolism - Cutibacterium acnes KPA171202
KEGG pathway pac00250
Organism: Cutibacterium acnes KPA171202 (Prokaryotes > Bacteria > Actinomycetota > Cutibacterium)
Projected from a reference pathway through KEGG orthologs, so not all of it need apply to this organism.
Class: Metabolism > Amino acid metabolism

## Reactions
* Succinate semialdehyde => Succinate. Succinate semialdehyde + NAD+ + H2O <=> Succinate + NADH + H+ (R00713, EC 1.2.1.16). Catalysed by succinate-semialdehyde dehydrogenase / glutarate-semialdehyde dehydrogenase: PPA0079.
* Succinate semialdehyde => Succinate. Succinate semialdehyde + NADP+ + H2O <=> Succinate + NADPH + H+ (R00714, EC 1.2.1.16, 1.2.1.79). Catalysed by succinate-semialdehyde dehydrogenase / glutarate-semialdehyde dehydrogenase: PPA0079.
* L-Glutamate <=> Ammonia + 2-Oxoglutarate. L-Glutamate + NAD+ + H2O <=> 2-Oxoglutarate + Ammonia + NADH + H+ (R00243, EC 1.4.1.2). Catalysed by glutamate dehydrogenase: PPA1329.
* L-Glutamate <=> Ammonia + 2-Oxoglutarate. L-Glutamate + NADP+ + H2O <=> 2-Oxoglutarate + Ammonia + NADPH + H+ (R00248, EC 1.4.1.13, 1.4.1.4). Catalysed by glutamate dehydrogenase (NADP+): PPA1513; glutamate synthase (NADPH) large chain: PPA1134; glutamate synthase (NADPH) small chain: PPA1135.
* L-Glutamine + 2-Oxoglutarate => L-Glutamate. 2 L-Glutamate + NADP+ <=> L-Glutamine + 2-Oxoglutarate + NADPH + H+ (R00114, EC 1.4.1.13). Catalysed by glutamate synthase (NADPH) large chain: PPA1134; glutamate synthase (NADPH) small chain: PPA1135.
* L-Glutamate => L-Glutamine. ATP + L-Glutamate + Ammonia <=> ADP + Orthophosphate + L-Glutamine (R00253, EC 6.3.1.2). Catalysed by glutamine synthetase: PPA0671, PPA0664.
* L-Glutamine => Ammonia + L-Glutamate. L-Glutamine + H2O <=> L-Glutamate + Ammonia (R00256, EC 3.5.1.2, 6.3.5.5). Catalysed by carbamoyl-phosphate synthase large subunit: PPA1000; carbamoyl-phosphate synthase small subunit: PPA0999; phosphoribosylformylglycinamidine synthase subunit PurQ / glutaminase: PPA1987.
* L-Glutamine => Carbamoyl phosphate. 2 ATP + L-Glutamine + HCO3- + H2O <=> 2 ADP + Orthophosphate + L-Glutamate + Carbamoyl phosphate (R00575, EC 6.3.5.5). Catalysed by carbamoyl-phosphate synthase large subunit: PPA1000; carbamoyl-phosphate synthase small subunit: PPA0999.
* L-Glutamine => D-Glucosamine 6-phosphate. L-Glutamine + D-Fructose 6-phosphate <=> L-Glutamate + D-Glucosamine 6-phosphate (R00768, EC 2.6.1.16). Catalysed by glutamine---fructose-6-phosphate transaminase (isomerizing): PPA1794.
* L-Glutamine => 5-Phosphoribosylamine. 5-Phosphoribosylamine + Diphosphate + L-Glutamate <=> L-Glutamine + 5-Phospho-alpha-D-ribose 1-diphosphate + H2O (R01072, EC 2.4.2.14). Catalysed by amidophosphoribosyltransferase: PPA1970.
* (S)-1-Pyrroline-5-carboxylate <=> L-Glutamate. (S)-1-Pyrroline-5-carboxylate + NAD+ + 2 H2O <=> L-Glutamate + NADH + H+ (R00707, EC 1.2.1.88). Catalysed by RHH-type transcriptional regulator, proline utilization regulon repressor / proline dehydrogenase / delta 1-pyrroline-5-carboxylate dehydrogenase: PPA0620.
* (S)-1-Pyrroline-5-carboxylate <=> L-Glutamate. (S)-1-Pyrroline-5-carboxylate + NADP+ + 2 H2O <=> L-Glutamate + NADPH + H+ (R00708, EC 1.2.1.88). Catalysed by RHH-type transcriptional regulator, proline utilization regulon repressor / proline dehydrogenase / delta 1-pyrroline-5-carboxylate dehydrogenase: PPA0620.
* Pyruvate => L-Alanine. L-Alanine + NAD+ + H2O <=> Pyruvate + Ammonia + NADH + H+ (R00396, EC 1.4.1.1). Catalysed by alanine dehydrogenase: PPA2268, PPA2274.
* L-Asparagine => L-Aspartate. L-Asparagine + H2O <=> L-Aspartate + Ammonia (R00485, EC 3.5.1.1). Catalysed by L-asparaginase: PPA0367; L-asparaginase / beta-aspartyl-peptidase: PPA2114.
* L-Aspartate => Fumarate. L-Aspartate <=> Fumarate + Ammonia (R00490, EC 4.3.1.1). Catalysed by aspartate ammonia-lyase: PPA0094.
* L-Aspartate => N6-(1,2-Dicarboxyethyl)-AMP. GTP + IMP + L-Aspartate <=> GDP + Orthophosphate + N6-(1,2-Dicarboxyethyl)-AMP (R01135, EC 6.3.4.4). Catalysed by adenylosuccinate synthase: PPA1994.
* N6-(1,2-Dicarboxyethyl)-AMP => Fumarate. N6-(1,2-Dicarboxyethyl)-AMP <=> Fumarate + AMP (R01083, EC 4.3.2.2). Catalysed by adenylosuccinate lyase: PPA1992.
* L-Aspartate => N-Carbamoyl-L-aspartate. Carbamoyl phosphate + L-Aspartate <=> Orthophosphate + N-Carbamoyl-L-aspartate (R01397, EC 2.1.3.2). Catalysed by aspartate carbamoyltransferase catalytic subunit: PPA0997.
* L-Aspartate => N-(L-Arginino)succinate. ATP + L-Citrulline + L-Aspartate <=> AMP + Diphosphate + N-(L-Arginino)succinate (R01954, EC 6.3.4.5). Catalysed by argininosuccinate synthase: PPA2201.
* N-(L-Arginino)succinate => Fumarate. N-(L-Arginino)succinate <=> Fumarate + L-Arginine (R01086, EC 4.3.2.1). Catalysed by argininosuccinate lyase: PPA1346.
